Urea cycle in Streptococcus agalactiae BSU133
Subsystem of AGORA2 Streptococcus agalactiae BSU133, a genome-scale metabolic model of Streptococcus agalactiae BSU133, version 2.01. It holds 5 reactions and 6 genes.

reaction | equation | compartment | EC | gene rule | PMID
L-Glutamate 5-Semialdehyde Dehydratase (Spontaneous) | L-Glutamate 5-semialdehyde => 1-Pyrroline-5-carboxylate + H2O + H+ | cytosol | - | - | -
Glycine Amidinotransferase, Cytosolic | L-arginine + Glycine <=> guanidinoacetic acid + Ornithine | cytosol | 2.1.4.1 | fsa or SAG0103_RS115640 or SAG0103_RS117540 or SAG0103_RS117175 | -
ornithine carbamoyltransferase | Carbamoyl phosphate + Ornithine <=> L-citrulline + H+ + phosphate | cytosol | 2.1.3.3 | 1105233.3.291_21.peg or 1105233.3.359_21.peg | -
Ornithine Decarboxylase | H+ + Ornithine => CO2 + Putrescine | cytosol | 4.1.1.17 | - | -
Spermidine Synthase | S-Adenosylmethioninamine + Putrescine => 5-Methylthioadenosine + H+ + Spermidine | cytosol | 2.5.1.16 | - | -

Genes: fsa, SAG0103_RS115640, SAG0103_RS117540, SAG0103_RS117175, 1105233.3.291_21.peg, 1105233.3.359_21.peg